Alanine and aspartate metabolism in Saccharomyces cerevisiae
Subsystem of Lahtvee2016 - Automatically generated model for S. cerevisiae - osmo600_3 (BioModels MODEL1511100017), a genome-scale metabolic model of Saccharomyces cerevisiae. It holds 6 reactions.

reaction | equation | compartment | EC | gene rule | PMID
Homocysteine S-methyltransferase 1 | S-adenosyl-L-methionine + homocysteine -> S-adenosyl-L-homocysteine + L-methionine | cytosol | 2.1.1.10 | - | -
Aspartate aminotransferase, mitochondrial | oxaloacetate + L-glutamate <-> L-aspartate + 2-oxoglutarate | mitochondria | 2.6.1.1 | - | -
Putative mitochondrial carnitine O-acetyltransferase | CoA + O-acetylcarnitine -> acetyl-CoA + carnitinium | mitochondria | 2.3.1.7 | - | -
Aspartate aminotransferase, cytoplasmic | oxaloacetate + L-glutamate <-> L-aspartate + 2-oxoglutarate | cytosol | 2.6.1.1 | - | -
Probable alanine aminotransferase | pyruvate + L-glutamate <-> L-alanine + 2-oxoglutarate | cytosol | 2.6.1.2 | - | -
Asparagine synthetase [glutamine-hydrolyzing] 1 | ATP + L-aspartate + L-glutamine + H2O -> AMP + L-asparagine + L-glutamate + diphosphate | cytosol | 6.3.5.4 | - | -